Dioxin degradation in Methylobacterium populi (strain ATCC BAA-705 / NCIMB 13946 / BJ001)
Subsystem of Path2Models BMID000000140864, a genome-scale metabolic model of Methylobacterium populi (strain ATCC BAA-705 / NCIMB 13946 / BJ001). It holds 7 reactions and 7 genes.
The model assigns no subsystems; reactions are grouped by the KEGG pathway of their KEGG reaction, so a group may be only a fragment of its pathway. Arrows are two-way because the pipeline did not curate directions.

1. biphenyl,NADH2:oxygen oxidoreductase (2,3-hydroxylating), EC 1.14.12.18
   H(+) + NADH(2-) + biphenyl + dioxygen ⇌ (1S,2R)-3-phenylcyclohexa-3,5-diene-1,2-diol + NAD(+)  (intracellular)
   Genes: MPOP_RS04585

2. biphenyl,NADH:oxygen oxidoreductase (2,3-hydroxylating), EC 1.14.12.18
   H(+) + biphenyl + dioxygen + NADPH ⇌ (1S,2R)-3-phenylcyclohexa-3,5-diene-1,2-diol + NADP(+)  (intracellular)
   Genes: MPOP_RS04585

3. R05262, EC 1.14.12.18
   H(+) + dioxygen + NADPH + 4-chlorobiphenyl ⇌ NADP(+) + (1S,2R)-3-(4-chlorophenyl)cyclohexa-3,5-diene-1,2-diol  (intracellular)
   Genes: MPOP_RS04585

4. biphenyl,NADH:oxygen oxidoreductase (2,3-hydroxylating), EC 1.14.12.18
   H(+) + NADH(2-) + dioxygen + 4-chlorobiphenyl ⇌ (1S,2R)-3-(4-chlorophenyl)cyclohexa-3,5-diene-1,2-diol + NAD(+)  (intracellular)
   Genes: MPOP_RS04585

5. salicylate,NADH:oxygen oxidoreductase (1-hydroxylating, decarboxylating), EC 1.14.13.1
   2 H(+) + NADH(2-) + salicylate + dioxygen ⇌ CO(2) + catechol + H2O + NAD(+)  (intracellular)
   Genes: MPOP_RS10800

6. acetaldehyde:NAD+ oxidoreductase (CoA-acetylating), EC 1.2.1.10
   H(+) + NADH(2-) + acetyl-CoA(4-) ⇌ CoA + acetaldehyde + NAD(+)  (intracellular)
   Genes: MetaCyc_GHMI_1279_MONOMER or MetaCyc_GHMI_1285_MONOMER or MetaCyc_GHMI_3672_MONOMER or MetaCyc_GHMI_4788_MONOMER

7. R03966, EC 5.3.2.-, 5.3.2.6
   (3E)-2-oxohex-3-enedioate ⇌ (3E)-2-oxohex-3-enedioate  (intracellular)
   Genes: MPOP_RS06625

Genes: MPOP_RS06625, MPOP_RS04585, MPOP_RS10800, MetaCyc_GHMI_1279_MONOMER, MetaCyc_GHMI_1285_MONOMER, MetaCyc_GHMI_3672_MONOMER, MetaCyc_GHMI_4788_MONOMER